Squalene and cholesterol synthesis in Salmonella enterica subsp enterica serovar Newport str SL317
Subsystem of AGORA2 Salmonella enterica subsp enterica serovar Newport str SL317, a genome-scale metabolic model of Salmonella enterica subsp enterica serovar Newport str SL317, version 2.01. It holds 4 reactions and 7 genes.

1. Diphosphomevalonate Decarboxylase, Cytosol (DPMVDc)
   (R)-5-Diphosphomevalonate + ATP → ADP + CO2 + Isopentenyl diphosphate + phosphate  (cytosol)
   Genes: WP_000137623.1

2. Isopentenyl-Diphosphate D-Isomerase (IPDDI), EC 5.3.3.2
   Isopentenyl diphosphate ⇌ Dimethylallyl diphosphate  (cytosol)
   Genes: SNSL317_RS13450 or WP_000133994.1

3. (2E,6E)-farnesyl-diphosphate diphosphate-lyase(alpha-farnesene-forming) (FDPDPL)
   Farnesyl diphosphate ⇌ alpha-Farnesene + Diphosphate  (cytosol)
   Genes: SNSL317_RS21610 or WP_000918457.1

4. Mevalonate Kinase (ATP) Cytosol (MEVK1c)
   ATP + (R)-mevalonate → (R)-5-phosphonatomevalonate(3-) + ADP + H+  (cytosol)
   Genes: WP_001219270.1 or SNSL317_RS27360

Genes: WP_000137623.1, SNSL317_RS21610, WP_000918457.1, SNSL317_RS13450, WP_000133994.1, WP_001219270.1, SNSL317_RS27360